# Cardiolipin Biosynthesis CL(i-12:0/i-19:0/a-13:0/i-18:0) (SMP0053354, PW054262)

Organism: Homo sapiens
Category: Disease

## Summary
Cardiolipin (CL) is an important component of the inner mitochondrial membrane where it constitutes about 20% of the total lipid composition. It is essential for the optimal function of numerous enzymes that are involved in mitochondrial energy metabolism. (Wikipedia) Cardiolipin biosynthesis occurs mainly in the mitochondria, but there also exists an alternative synthesis route for CDP-diacylglycerol that takes place in the endoplasmic reticulum. This second route may supplement this pathway. All membrane-localized enzymes are coloured dark green in the image. First, dihydroxyacetone phosphate (or glycerone phosphate) from glycolysis is used by the cytosolic enzyme glycerol-3-phosphate dehydrogenase [NAD(+)] to synthesize sn-glycerol 3-phosphate. Second, the mitochondrial outer membrane enzyme glycerol-3-phosphate acyltransferase esterifies an acyl-group to the sn-1 position of sn-glycerol 3-phosphate to form 1-acyl-sn-glycerol 3-phosphate (lysophosphatidic acid or LPA). Third, the enzyme 1-acyl-sn-glycerol-3-phosphate acyltransferase converts LPA into phosphatidic acid (PA or 1,2-diacyl-sn-glycerol 3-phosphate) by esterifying an acyl-group to the sn-2 position of the glycerol backbone. PA is then transferred to the inner mitochondrial membrane to continue cardiolipin synthesis. Fourth, magnesium-dependent phosphatidate cytidylyltransferase catalyzes the conversion of PA into CDP-diacylglycerol. Fifth, CDP-diacylglycerol--glycerol-3-phosphate 3-phosphatidyltransferase synthesizes phosphatidylglycerophosphate (PGP). Sixth, phosphatidylglycerophosphatase and protein-tyrosine phosphatase dephosphorylates PGP to form phosphatidylglycerol (PG). Last, cardiolipin synthase catalyzes the synthesis of cardiolipin by transferring a phosphatidyl group from a second CDP-diacylglycerol to PG. It requires a divalent metal cation cofactor. Newly synthesized cardiolipins undergo remodeling, a process carried out by the enzyme tafazzin. A mutated tafazzin gene disrupts this post-synthetic remodeling and causes Barth syndrome (BTHS), an X-linked human disease (PMID: 16973164). BTHS patients seem to lack acyl specificity and consequently, many potential cardiolipin species can exist (PMID: 16226238).

## Proteins
Phosphatidate cytidylyltransferase 2 (CDS2, O95674); Cardiolipin synthase (CRLS1, Q9UJA2); CDP-diacylglycerol--glycerol-3-phosphate 3-phosphatidyltransferase, mitochondrial (PGS1, Q32NB8); Glycerol-3-phosphate acyltransferase 1, mitochondrial (GPAM, Q9HCL2); Glycerol-3-phosphate dehydrogenase [NAD(+)], cytoplasmic (GPD1, P21695); Phosphatidylglycerophosphatase and protein-tyrosine phosphatase 1 (PTPMT1, Q8WUK0); 1-acyl-sn-glycerol-3-phosphate acyltransferase epsilon (AGPAT5, Q9NUQ2)

## Metabolites
CDP-DG(a-13:0/i-18:0); CDP-DG(i-12:0/i-19:0); CL(i-12:0/i-19:0/a-13:0/i-18:0); Coenzyme A; Cytidine monophosphate; Cytidine triphosphate; Dihydroxyacetone phosphate; Glycerol 3-phosphate; Hydrogen Ion; Isododecanoyl-CoA; Isononadecanoyl-CoA; LPA(i-12:0/0:0); NAD; NADH; PA(i-12:0/i-19:0); PG(i-12:0/i-19:0); PGP(i-12:0/i-19:0); Phosphate; Pyrophosphate; Water

## Steps
1. NADH + Dihydroxyacetone phosphate + Hydrogen Ion => NAD + Glycerol 3-phosphate; enzyme: Glycerol-3-phosphate dehydrogenase [NAD(+)], cytoplasmic (GPD1)
2. Isododecanoyl-CoA + Glycerol 3-phosphate => Coenzyme A + LPA(i-12:0/0:0); enzyme: Glycerol-3-phosphate acyltransferase 1, mitochondrial (GPAM)
3. LPA(i-12:0/0:0) + Isononadecanoyl-CoA => Coenzyme A + PA(i-12:0/i-19:0); enzyme: 1-acyl-sn-glycerol-3-phosphate acyltransferase epsilon (AGPAT5)
4. Cytidine triphosphate + PA(i-12:0/i-19:0) => CDP-DG(i-12:0/i-19:0) + Pyrophosphate; enzyme: Phosphatidate cytidylyltransferase 2 (CDS2); EC 2.7.7.41
5. CDP-DG(i-12:0/i-19:0) + Glycerol 3-phosphate => Cytidine monophosphate + PGP(i-12:0/i-19:0); enzyme: CDP-diacylglycerol--glycerol-3-phosphate 3-phosphatidyltransferase, mitochondrial (PGS1); EC 2.7.8.5
6. Water + PGP(i-12:0/i-19:0) => PG(i-12:0/i-19:0) + Phosphate; enzyme: Phosphatidylglycerophosphatase and protein-tyrosine phosphatase 1 (PTPMT1)
7. CDP-DG(a-13:0/i-18:0) + PG(i-12:0/i-19:0) => Cytidine monophosphate + CL(i-12:0/i-19:0/a-13:0/i-18:0); enzyme: Cardiolipin synthase (CRLS1)

## Linked pathways
Glycolysis via Dihydroxyacetone phosphate

## References
PMID 16678169, PMID 21173190, PMID 22409430, PMID 18238778, PMID 16460752, PMID 24549054, PMID 7772607, PMID 14702039, PMID 17974005